# Degradation of aromatic compounds - Comamonas flocculans
KEGG pathway cof01220
Organism: Comamonas flocculans (Prokaryotes > Bacteria > Betaproteobacteria > Comamonas)
Projected from a reference pathway through KEGG orthologs, so not all of it need apply to this organism.
Class: Pathway map

Microorganisms are known to be capable of degrading diverse chemical substances including man-made chemicals in the environment that are mostly aromatic compounds. This diagram illustrates combination patterns of reaction modules for biodegradation of aromatic compounds, consisting of three main types of ring dihydroxylation modules, followed by meta- or ortho-cleavage modules, together with an optional preprocessing module for converting methyl group to carboxyl group on the aromatic ring.

Catechol meta-cleavage, catechol => acetyl-CoA / 4-methylcatechol => propanoyl-CoA (module M00569, complete in this genome):
1. Catechol => 2-Hydroxymuconate semialdehyde. Catechol + Oxygen <=> 2-Hydroxymuconate semialdehyde (R00816, EC 1.13.11.2). Catalysed by catechol 2,3-dioxygenase: FOZ74_08285.
2. 2-Hydroxymuconate semialdehyde => 2-Hydroxymuconate. 2-Hydroxymuconate semialdehyde + NAD+ + H2O <=> 2-Hydroxymuconate + NADH + H+ (R02762, EC 1.2.1.85). Catalysed by aminomuconate-semialdehyde/2-hydroxymuconate-6-semialdehyde dehydrogenase: FOZ74_08295.
3. 2-Hydroxymuconate <=> gamma-Oxalocrotonate (R03966, EC 5.3.2.6). Catalysed by 4-oxalocrotonate tautomerase: FOZ74_08330.
4. gamma-Oxalocrotonate => 2-Hydroxy-2,4-pentadienoate. gamma-Oxalocrotonate <=> 2-Hydroxy-2,4-pentadienoate + CO2 (R02602, EC 4.1.1.77). Catalysed by 2-oxo-3-hexenedioate decarboxylase: dmpH (FOZ74_08325).
Alternative to steps 2-4: 2-Hydroxymuconate semialdehyde => 2-Hydroxy-2,4-pentadienoate. 2-Hydroxy-2,4-pentadienoate + Formate <=> 2-Hydroxymuconate semialdehyde + H2O (R02604, EC 3.7.1.9). Catalysed by 2-hydroxymuconate-semialdehyde hydrolase: FOZ74_08300.
5. 2-Hydroxy-2,4-pentadienoate => 4-Hydroxy-2-oxopentanoate. 2-Hydroxy-2,4-pentadienoate + H2O <=> 4-Hydroxy-2-oxopentanoate (R02601, EC 4.2.1.80). Catalysed by 2-oxopent-4-enoate/cis-2-oxohex-4-enoate hydratase: dmpE (FOZ74_08305).
6. 4-Hydroxy-2-oxopentanoate => Pyruvate + Acetaldehyde. Acetaldehyde + Pyruvate <=> 4-Hydroxy-2-oxopentanoate (R00750, EC 4.1.3.39). Catalysed by 4-hydroxy-2-oxovalerate/4-hydroxy-2-oxohexanoate aldolase: dmpG (FOZ74_08315).
7. Acetaldehyde => Acetyl-CoA. Acetaldehyde + CoA + NAD+ <=> Acetyl-CoA + NADH + H+ (R00228, EC 1.2.1.10). Catalysed by acetaldehyde/propanal dehydrogenase: FOZ74_08310.
8. New starting compound: 4-Methylcatechol => 2-Hydroxy-5-methyl-cis,cis-muconic semialdehyde. 4-Methylcatechol + Oxygen <=> 2-Hydroxy-5-methyl-cis,cis-muconic semialdehyde (R05295, EC 1.13.11.2). Catalysed by catechol 2,3-dioxygenase: FOZ74_08285.
9. 2-Hydroxy-5-methyl-cis,cis-muconic semialdehyde => 2-Hydroxy-5-methyl-cis,cis-muconate. 2-Hydroxy-5-methyl-cis,cis-muconic semialdehyde + NAD+ + H2O <=> 2-Hydroxy-5-methyl-cis,cis-muconate + NADH + H+ (R05353, EC 1.2.1.85). Catalysed by aminomuconate-semialdehyde/2-hydroxymuconate-6-semialdehyde dehydrogenase: FOZ74_08295.
10. 2-Hydroxy-5-methyl-cis,cis-muconate <=> 2-Oxo-5-methyl-cis-muconate (R05389, EC 5.3.2.6). Catalysed by 4-oxalocrotonate tautomerase: FOZ74_08330.
11. 2-Oxo-5-methyl-cis-muconate => 2-Hydroxy-cis-hex-2,4-dienoate. 2-Oxo-5-methyl-cis-muconate <=> 2-Hydroxy-cis-hex-2,4-dienoate + CO2 (R05374, EC 4.1.1.77). Catalysed by 2-oxo-3-hexenedioate decarboxylase: dmpH.
Alternative to steps 9-11: 2-Hydroxy-5-methyl-cis,cis-muconic semialdehyde => 2-Hydroxy-cis-hex-2,4-dienoate. 2-Hydroxy-5-methyl-cis,cis-muconic semialdehyde + H2O <=> Formate + 2-Hydroxy-cis-hex-2,4-dienoate (R05865, EC 3.7.1.9). Catalysed by 2-hydroxymuconate-semialdehyde hydrolase: FOZ74_08300.
12. 2-Hydroxy-cis-hex-2,4-dienoate => 4-Hydroxy-2-oxohexanoic acid. 2-Hydroxy-cis-hex-2,4-dienoate + H2O <=> 4-Hydroxy-2-oxohexanoic acid (R05864, EC 4.2.1.132). Catalysed by 2-oxopent-4-enoate/cis-2-oxohex-4-enoate hydratase: dmpE.
13. 4-Hydroxy-2-oxohexanoic acid => Pyruvate + Propanal. Propanal + Pyruvate <=> 4-Hydroxy-2-oxohexanoic acid (R05298, EC 4.1.3.43). Catalysed by 4-hydroxy-2-oxovalerate/4-hydroxy-2-oxohexanoate aldolase: dmpG.
14. Propanal => Propanoyl-CoA. Propanal + NAD+ + CoA <=> Propanoyl-CoA + NADH + H+ (R09097, EC 1.2.1.87). Catalysed by acetaldehyde/propanal dehydrogenase: FOZ74_08310.

Homoprotocatechuate degradation, homoprotocatechuate => 2-oxohept-3-enedioate (module M00533, complete in this genome):
1. 3,4-Dihydroxyphenylacetate => 2-Hydroxy-5-carboxymethylmuconate semialdehyde. 3,4-Dihydroxyphenylacetate + Oxygen <=> 2-Hydroxy-5-carboxymethylmuconate semialdehyde (R03303, EC 1.13.11.15). Catalysed by 3,4-dihydroxyphenylacetate 2,3-dioxygenase: hpaD (FOZ74_10695).
2. 2-Hydroxy-5-carboxymethylmuconate semialdehyde => 5-Carboxymethyl-2-hydroxymuconate. 2-Hydroxy-5-carboxymethylmuconate semialdehyde + NAD+ + H2O <=> 5-Carboxymethyl-2-hydroxymuconate + NADH + H+ (R04418, EC 1.1.1.312, 1.2.1.60). Catalysed by 5-carboxymethyl-2-hydroxymuconic-semialdehyde dehydrogenase: hpaE (FOZ74_10690); 2-hydroxy-4-carboxymuconate semialdehyde hemiacetal dehydrogenase: FOZ74_08495.
3. 5-Carboxymethyl-2-hydroxymuconate <=> 5-Carboxy-2-oxohept-3-enedioate (R04379, EC 5.3.3.10). Catalysed by 5-carboxymethyl-2-hydroxymuconate isomerase: FOZ74_10700.
4. 5-Carboxy-2-oxohept-3-enedioate => 2-Hydroxyhepta-2,4-dienedioate. 5-Carboxy-2-oxohept-3-enedioate <=> 2-Hydroxyhepta-2,4-dienedioate + CO2 (R04380, EC 4.1.1.68). Catalysed by 5-oxopent-3-ene-1,2,5-tricarboxylate decarboxylase / 2-hydroxyhepta-2,4-diene-1,7-dioate isomerase: FOZ74_10680, FOZ74_10685.
5. 2-Hydroxyhepta-2,4-dienedioate => 2-Oxohept-3-enedioate. 2-Oxohept-3-enedioate <=> 2-Hydroxyhepta-2,4-dienedioate (R04134, EC 5.3.3.-). Catalysed by 5-oxopent-3-ene-1,2,5-tricarboxylate decarboxylase / 2-hydroxyhepta-2,4-diene-1,7-dioate isomerase: FOZ74_10680, FOZ74_10685.

Benzene degradation, benzene => catechol (module M00548, complete in this genome):
1. Benzene => Phenol. Benzene + Oxygen + NADH + H+ <=> Phenol + NAD+ + H2O (R10042, EC 1.14.13.244). Catalysed by phenol/toluene 2-monooxygenase (NADH) P3/A3: FOZ74_08265; phenol/toluene 2-monooxygenase (NADH) P1/A1: FOZ74_08255; phenol/toluene 2-monooxygenase (NADH) P2/A2: FOZ74_08260; phenol/toluene 2-monooxygenase (NADH) P4/A4: FOZ74_08270; phenol/toluene 2-monooxygenase (NADH) P5/A5: FOZ74_08275; phenol/toluene 2-monooxygenase (NADH) P0/A0: FOZ74_08250.
2. Phenol => Catechol. Phenol + Oxygen + NADH + H+ <=> Catechol + NAD+ + H2O (R10043, EC 1.14.13.244). Catalysed by phenol/toluene 2-monooxygenase (NADH) P3/A3: FOZ74_08265; phenol/toluene 2-monooxygenase (NADH) P1/A1: FOZ74_08255; phenol/toluene 2-monooxygenase (NADH) P2/A2: FOZ74_08260; phenol/toluene 2-monooxygenase (NADH) P4/A4: FOZ74_08270; phenol/toluene 2-monooxygenase (NADH) P5/A5: FOZ74_08275; phenol/toluene 2-monooxygenase (NADH) P0/A0: FOZ74_08250.

Further reactions:
2-Hydroxy-6-ketononatrienedioate => 2-Hydroxy-2,4-pentadienoate. 2-Hydroxy-6-ketononatrienedioate + H2O <=> 2-Hydroxy-2,4-pentadienoate + Fumarate (R06789, EC 3.7.1.14). Catalysed by 2-hydroxy-6-oxonona-2,4-dienedioate hydrolase: FOZ74_10995.
Succinate + 2-Hydroxy-2,4-pentadienoate => 2-Hydroxy-6-oxonona-2,4-diene-1,9-dioate. 2-Hydroxy-2,4-pentadienoate + Succinate <=> 2-Hydroxy-6-oxonona-2,4-diene-1,9-dioate + H2O (R02603, EC 3.7.1.14). Catalysed by 2-hydroxy-6-oxonona-2,4-dienedioate hydrolase: FOZ74_10995.
4-Hydroxybenzoate => 3,4-Dihydroxybenzoate. 4-Hydroxybenzoate + Oxygen + NADPH + H+ <=> 3,4-Dihydroxybenzoate + NADP+ + H2O (R01298, EC 1.14.13.2). Catalysed by p-hydroxybenzoate 3-monooxygenase: pobA (FOZ74_08445).
2,3-Dihydroxytoluene => 2-Hydroxy-6-keto-2,4-heptadienoate. 2,3-Dihydroxytoluene + Oxygen <=> 2-Hydroxy-6-keto-2,4-heptadienoate (R04089, EC 1.13.11.2). Catalysed by catechol 2,3-dioxygenase: FOZ74_08285.
Toluene => o-Cresol. Toluene + Oxygen + NADH + H+ <=> o-Cresol + NAD+ + H2O (R03560, EC 1.14.13.243). Catalysed by phenol/toluene 2-monooxygenase (NADH) P3/A3: FOZ74_08265; phenol/toluene 2-monooxygenase (NADH) P1/A1: FOZ74_08255; phenol/toluene 2-monooxygenase (NADH) P2/A2: FOZ74_08260; phenol/toluene 2-monooxygenase (NADH) P4/A4: FOZ74_08270; phenol/toluene 2-monooxygenase (NADH) P5/A5: FOZ74_08275; phenol/toluene 2-monooxygenase (NADH) P0/A0: FOZ74_08250.
o-Cresol => 2,3-Dihydroxytoluene. o-Cresol + Oxygen + NADH + H+ <=> 2,3-Dihydroxytoluene + NAD+ + H2O (R03608, EC 1.14.13.243). Catalysed by phenol/toluene 2-monooxygenase (NADH) P3/A3: FOZ74_08265; phenol/toluene 2-monooxygenase (NADH) P1/A1: FOZ74_08255; phenol/toluene 2-monooxygenase (NADH) P2/A2: FOZ74_08260; phenol/toluene 2-monooxygenase (NADH) P4/A4: FOZ74_08270; phenol/toluene 2-monooxygenase (NADH) P5/A5: FOZ74_08275; phenol/toluene 2-monooxygenase (NADH) P0/A0: FOZ74_08250.
2-Hydroxy-5-carboxymethylmuconate semialdehyde => 5-Carboxymethyl-2-hydroxymuconate. 2-Hydroxy-5-carboxymethylmuconate semialdehyde + NADP+ + H2O <=> 5-Carboxymethyl-2-hydroxymuconate + NADPH + H+ (R04419, EC 1.1.1.312). Catalysed by 2-hydroxy-4-carboxymuconate semialdehyde hemiacetal dehydrogenase: FOZ74_08495.
3-Vinylcatechol => 2-Hydroxy-6-oxoocta-2,4,7-trienoate. 3-Vinylcatechol + Oxygen <=> 2-Hydroxy-6-oxoocta-2,4,7-trienoate (R05404, EC 1.13.11.2). Catalysed by catechol 2,3-dioxygenase: FOZ74_08285.
2-Hydroxy-6-oxoocta-2,4,7-trienoate => Acrylic acid + 2-Hydroxy-2,4-pentadienoate. 2-Hydroxy-6-oxoocta-2,4,7-trienoate + H2O <=> 2-Hydroxy-2,4-pentadienoate + Acrylic acid (R05362, EC 3.7.1.9). Catalysed by 2-hydroxymuconate-semialdehyde hydrolase: FOZ74_08300.
1-Hydroxymethylnaphthalene => 1-Naphthaldehyde. 1-Hydroxymethylnaphthalene + NAD+ <=> 1-Naphthaldehyde + NADH + H+ (R06917, EC 1.1.1.1). Catalysed by alcohol dehydrogenase: yiaY (FOZ74_00855).
(2-Naphthyl)methanol => 2-Naphthaldehyde. (2-Naphthyl)methanol + NAD+ <=> 2-Naphthaldehyde + NADH + H+ (R06927, EC 1.1.1.1). Catalysed by alcohol dehydrogenase: yiaY.

Modules complete in this genome:
Homoprotocatechuate degradation, homoprotocatechuate => 2-oxohept-3-enedioate (M00533)
Benzene degradation, benzene => catechol (M00548)
Catechol meta-cleavage, catechol => acetyl-CoA / 4-methylcatechol => propanoyl-CoA (M00569)
